Terpenoid backbone biosynthesis in Ehrlichia chaffeensis str. Liberty
Subsystem of 1249653.3 (emmamglass/Bacterial_Pathogens_GENRE_Database), a genome-scale metabolic model of Ehrlichia chaffeensis str. Liberty. It holds 10 reactions and 9 genes.
The model file names no subsystems; reactions are grouped by the subsystem or pathway that their identifiers have in BiGG, VMH, KEGG or MetaCyc, so a group may be only a fragment of its pathway.
The model names genes by KEGG entries, such as ech:ECH_0156. These are probably homologs, not this organism's own genes.

reaction | equation | compartment | EC | gene rule | PMID
2-C-methyl-D-erythritol 2,4-cyclodiphosphate synthase | CMP + 2-C-methyl-D-erythritol2-4-cyclodiphosphate => 2-phospho-4--cytidine5-diphospho-2-C-methyl-D-erythritol | cytosol | 4.6.1.12 | ech:ECH_0156 | -
Cdp-Me Kinase | 4--cytidine5-diphospho-2-C-methyl-D-erythritol + ATP <=> ADP + H+ + 2-phospho-4--cytidine5-diphospho-2-C-methyl-D-erythritol | cytosol | 2.7.1.148 | ech:ECH_0757 | -
CAAX protease | S-Farnesyl protein + H2O <=> Peptide + Protein C-terminal S-farnesyl-L-cysteine | cytosol | 3.4.22.-, 3.4.24.84 | pab:PAB0555 | -
1-Deoxy-D-xylulose-5-phosphate isomeroreductase | NADP + 2-C-methyl-D-erythritol4-phosphate <=> NADPH + H+ + 1-deoxy-D-xylulose5-phosphate | cytosol | 1.1.1.267 | echa:ECHHL_0489 | -
(E)-4-hydroxy-3-methylbut-2-en-1-yl-diphosphate:oxidized ferredoxin | 2 H+ + 2-C-methyl-D-erythritol2-4-cyclodiphosphate + 2 Reducedferredoxin <=> H2O + 1-Hydroxy-2-methyl-2-butenyl 4-diphosphate + 2 Oxidizedferredoxin | cytosol | 1.17.7.1 | echl:ECHLIB_0568 | -
(E)-4-hydroxy-3-methylbut-2-en-1-yl diphosphate reductase | 1-Hydroxy-2-methyl-2-butenyl 4-diphosphate + NADH + H+ => DMAPP + H2O + NAD | cytosol | 1.17.1.2 | ech:ECH_0502 or sth:STH1670 | -
(2E,6E)-farnesyl diphosphate synthetase | Isopentenyldiphosphate + DMAPP => PPi + H+ + Geranyldiphosphate | cytosol | 2.5.1.1 | ech:ECH_0455 | -
(2E,6E)-farnesyl diphosphate synthase | Geranyldiphosphate + Isopentenyldiphosphate => Farnesyldiphosphate + PPi + H+ | cytosol | 2.5.1.10 | ech:ECH_0455 | -
(2E,6E)-Farnesyl-Diphosphate:Isopentenyl-Diphosphate Farnesyltranstransferase (Adding 5 Isopentenyl Units) | 5 Isopentenyldiphosphate + Farnesyldiphosphate => Farnesylfarnesylgeraniol + 5 PPi + 5 H+ | cytosol | 2.5.1.90 | ech:ECH_0088 | -
(E)-4-hydroxy-3-methylbut-2-en-1-yl diphosphate reductase | NADPH + H+ + 1-Hydroxy-2-methyl-2-butenyl 4-diphosphate => Isopentenyldiphosphate + H2O + NADP | cytosol | 1.17.1.2 | ech:ECH_0502 or sth:STH1670 | -

Genes: ech:ECH_0156, ech:ECH_0502, sth:STH1670, ech:ECH_0455, pab:PAB0555, ech:ECH_0757, ech:ECH_0088, echa:ECHHL_0489, echl:ECHLIB_0568